dTDP-L-olivose biosynthesis in Clostridium sp. HGF2
Subsystem of Generated by homology with MetaCyc database (JunGeng/Microbiota-D3), a genome-scale metabolic model of Clostridium sp. HGF2. It holds 4 reactions and 5 genes.

1. glucose-1-phosphate thymidylyltransferase;dTDP-glucose pyrophosphorylase (DTDPGLUCOSEPP-RXN), EC 2.7.7.24
   alpha-D-glucopyranose 1-phosphate + H+ + dTTP => dTDP-alpha-D-glucose + diphosphate  (system)
   Genes: WP_009588912.1

2. dTDP-glucose 4,6-dehydratase;dTDP-D-glucose 4,6-dehydratase;dTDP-glucose-4,6-dehydratase (DTDPGLUCDEHYDRAT-RXN), EC 4.2.1.46
   dTDP-alpha-D-glucose => dTDP-4-dehydro-6-deoxy-alpha-D-glucopyranose + H2O  (system)
   Genes: WP_009588921.1

3. dTDP-4-dehydro-6-deoxy-D-glucose 2,3-dehydratase (RXN-12404)
   dTDP-4-dehydro-6-deoxy-alpha-D-glucopyranose => dTDP-2,6-dideoxy-D-glycero-hex-2-enos-4-ulose + H+ + H2O  (system)
   Genes: WP_009588931.1
   Evidence: PMID 11932454, 18345667

4. dTDP-2,6-dideoxy-D-glycero-hex-2-enos-4-ulose 3-ketoreductase;dTDP-3,4-didehydro-2,6-dideoxy-alpha-D-glucose reductase;dTDP-3,4-diketo-2,6-dideoxy-D-glucose 3-ketoreductase (RXN-16262), EC 1.1.1.384
   dTDP-3,4-didehydro-2,6-dideoxy-alpha-D-glucose + NADPH + H+ => dTDP-4-dehydro-2,6-dideoxy-alpha-D-threo-hexopyranose + NADP+  (system)
   Genes: WP_008819301.1 or WP_009588920.1
   Evidence: PMID 11932454

Genes: WP_009588912.1, WP_009588921.1, WP_009588931.1, WP_008819301.1, WP_009588920.1